Achromobacter xylosoxidans GCA_001299235.1 (cristalzucsd/Achromobacter_xylosoxidans): Membrane Lipid Metabolism
Organism: Achromobacter xylosoxidans
43 reactions and 40 genes.
The model file names no subsystems; reactions are grouped by the subsystem or pathway that their identifiers have in BiGG, VMH, KEGG or MetaCyc, so a group may be only a fragment of its pathway.

1. Acyl-CoA dehydrogenase (octadecanoyl-CoA) (ACOAD8f)
   Stearoyl-CoA (n-C18:0CoA) + FAD ⇌ FADH2 + Trans-Octadec-2-enoyl-CoA  (cytoplasm)
   Genes: G_CUI27061__46__1

2. 3-hydroxyacyl-CoA dehydratase (3-hydroxyoctadecanoyl-CoA) (ECOAH8), EC 4.2.1.134, 4.2.1.17
   (S)-3-Hydroxyoctadecanoyl-CoA ⇌ Trans-Octadec-2-enoyl-CoA + H2O  (cytoplasm)
   Genes: G_CUJ63425__46__1 or G_CUJ63407__46__1 or G_CUJ76129__46__1 or G_CUJ31129__46__1 or G_CUJ30788__46__1 or G_CUJ56569__46__1 or G_CUI53129__46__1 or G_CUI48060__46__1 or G_CUI44517__46__1 or G_CUI27025__46__1 or G_CUI26747__46__1 or G_CUI97272__46__1

3. 3-cis-2-trans-enoyl-CoA isomerase (CTECOAI8), EC 5.3.3.8
   Octadecenoyl-CoA (n-C18:1CoA) ⇌ Trans-Octadec-2-enoyl-CoA  (cytoplasm)
   Genes: G_CUI27025__46__1

4. Acyl-CoA dehydrogenase (dodecanoyl-CoA) (ACOAD5f), EC 1.3.99.3, 1.3.99.-, 1.3.3.6, 1.3.8.8, 1.3.8.7
   Dodecanoyl-CoA (n-C12:0CoA) + FAD ⇌ FADH2 + Trans-Dodec-2-enoyl-CoA  (cytoplasm)
   Genes: G_CUJ30836__46__1 or G_CUI53079__46__1 or G_CUJ70011__46__1

5. 3-hydroxyacyl-CoA dehydratase (3-hydroxydodecanoyl-CoA) (ECOAH5), EC 4.2.1.17, 4.2.1.74
   (S)-3-Hydroxydodecanoyl-CoA ⇌ H2O + Trans-Dodec-2-enoyl-CoA  (cytoplasm)
   Genes: G_CUJ63425__46__1 or G_CUJ63407__46__1 or G_CUJ76129__46__1 or G_CUJ31129__46__1 or G_CUJ30788__46__1 or G_CUJ56569__46__1 or G_CUI53129__46__1 or G_CUI48060__46__1 or G_CUI44517__46__1 or G_CUI27025__46__1 or G_CUI26747__46__1 or G_CUI97272__46__1

6. Acyl-CoA dehydrogenase (octanoyl-CoA) (ACOAD3f), EC 1.3.99.3, 1.3.99.-, 1.3.3.6, 1.3.8.8, 1.3.8.7
   Octanoyl-CoA (n-C8:0CoA) + FAD ⇌ FADH2 + Trans-Oct-2-enoyl-CoA  (cytoplasm)
   Genes: G_CUJ30836__46__1 or G_CUI53079__46__1 or G_CUJ70011__46__1

7. 3-hydroxyacyl-CoA dehydratase (3-hydroxyoctanoyl-CoA) (ECOAH3), EC 4.2.1.17, 4.2.1.74
   (S)-3-Hydroxyoctanoyl-CoA ⇌ H2O + Trans-Oct-2-enoyl-CoA  (cytoplasm)
   Genes: G_CUJ63425__46__1 or G_CUJ63407__46__1 or G_CUJ63407__46__1 or G_CUJ76129__46__1 or G_CUJ76129__46__1 or G_CUJ76129__46__1 or G_CUJ56569__46__1 or G_CUJ56569__46__1 or G_CUI53129__46__1 or G_CUI48060__46__1 or G_CUI48060__46__1 or G_CUI27025__46__1 or G_CUI26990__46__1 or G_CUI26747__46__1 or G_CUI97272__46__1

8. Acyl-CoA dehydrogenase (hexanoyl-CoA) (ACOAD2f), EC 1.3.99.3
   Hexanoyl-CoA (n-C6:0CoA) + FAD ⇌ FADH2 + Trans-Hex-2-enoyl-CoA  (cytoplasm)
   Genes: G_CUI27061__46__1

9. 3-hydroxyacyl-CoA dehydratase (3-hydroxyhexanoyl-CoA) (ECOAH2), EC 4.2.1.17, 4.2.1.74
   (S)-3-Hydroxyhexanoyl-CoA ⇌ Trans-Hex-2-enoyl-CoA + H2O  (cytoplasm)
   Genes: G_CUJ63425__46__1 or G_CUJ63407__46__1 or G_CUJ63407__46__1 or G_CUJ76129__46__1 or G_CUJ76129__46__1 or G_CUJ76129__46__1 or G_CUJ56569__46__1 or G_CUJ56569__46__1 or G_CUI53129__46__1 or G_CUI48060__46__1 or G_CUI48060__46__1 or G_CUI27025__46__1 or G_CUI26990__46__1 or G_CUI26747__46__1 or G_CUI97272__46__1

10. Acyl-CoA dehydrogenase (decanoyl-CoA) (ACOAD4f), EC 1.3.99.3
   Decanoyl-CoA (n-C10:0CoA) + FAD ⇌ FADH2 + Trans-Dec-2-enoyl-CoA  (cytoplasm)
   Genes: G_CUI27061__46__1

11. 3-hydroxyacyl-CoA dehydratase (3-hydroxydecanoyl-CoA) (ECOAH4), EC 4.2.1.17, 4.2.1.74
   (S)-3-Hydroxydecanoyl-CoA ⇌ Trans-Dec-2-enoyl-CoA + H2O  (cytoplasm)

12. Acyl-CoA dehydrogenase (tetradecanoyl-CoA) (ACOAD6f), EC 1.3.99.3, 1.3.8.9, 1.3.99.-, 1.3.3.6, 1.3.8.8, 1.3.8.7
   Tetradecanoyl-CoA (n-C14:0CoA) + FAD ⇌ FADH2 + Trans-Tetradec-2-enoyl-CoA  (cytoplasm)
   Genes: G_CUJ30836__46__1 or G_CUI53079__46__1 or G_CUJ70011__46__1

13. 3-hydroxyacyl-CoA dehydratase (3-hydroxytetradecanoyl-CoA) (ECOAH6), EC 4.2.1.17, 4.2.1.74
   (S)-3-Hydroxytetradecanoyl-CoA ⇌ H2O + Trans-Tetradec-2-enoyl-CoA  (cytoplasm)

14. 3-cis-2-trans-enoyl-CoA isomerase (CTECOAI6), EC 5.3.3.8
   Tetradecenoyl-CoA (n-C14:1CoA) ⇌ Trans-Tetradec-2-enoyl-CoA  (cytoplasm)
   Genes: G_CUI27025__46__1

15. 3-hydroxyacyl-CoA dehydrogenase (3-oxooctadecanoyl-CoA), peroxisomal (HACD8), EC 1.1.1.35
   H+ + 3-Oxooctadecanoyl-CoA + NADH ⇌ (S)-3-Hydroxyoctadecanoyl-CoA + NAD+  (cytoplasm)
   Genes: G_CUJ63337__46__1 or G_CUJ56318__46__1 or G_CUI26990__46__1 or G_CUJ69461__46__1

16. Acetyl-CoA acyltransferase (hexadecanoyl-CoA), (r) (ACACT8r)
   3-Oxooctadecanoyl-CoA + CoA ⇌ Acetyl-CoA + Palmitoyl-CoA (n-C16:0CoA)  (cytoplasm)
   Genes: G_CUI27042__46__1 or G_CUI39461__46__1

17. Acetyl-CoA carboxylase (ACCOAC), EC 6.4.1.2
   Acetyl-CoA + ATP + Bicarbonate → H+ + ADP + Phosphate + Malonyl CoA  (cytoplasm)
   Genes: (G_CUJ73011__46__1 and G_CUJ70757__46__1) or G_CUJ52693__46__1 or G_CUJ06852__46__1

18. Malonyl-CoA-ACP transacylase (MCOATA), EC 2.3.1.85, 2.3.1.86, 2.3.1.0, 2.3.1.39, 2.3.1.-
   Malonyl CoA + Acyl carrier protein ⇌ Malonyl-[acyl-carrier protein] + CoA  (cytoplasm)
   Genes: G_CUJ72837__46__1

19. Beta-ketoacyl-ACP synthase (KAS14), EC 2.3.1.180, 2.3.1.85, 2.3.1.86, 2.3.1.179, 2.3.1.-, 2.3.1.41
   H+ + Acetyl-ACP + Malonyl-[acyl-carrier protein] → Acetoacetyl-ACP + CO2 + Acyl carrier protein  (cytoplasm)
   Genes: G_CUJ72787__46__1

20. Acetyl-CoA ACP transacylase (ACOATA), EC 2.3.1.180, 2.3.1.85, 2.3.1.86, 2.3.1.179, 2.3.1.-, 2.3.1.38, 2.3.1.41
   Acetyl-CoA + Acyl carrier protein ⇌ Acetyl-ACP + CoA  (cytoplasm)
   Genes: G_CUJ72787__46__1 or G_CUJ72853__46__1 or G_CUJ43383__46__1

21. Malonyl-ACP decarboxylase (MACPD), EC 4.1.1.87
   H+ + Malonyl-[acyl-carrier protein] → Acetyl-ACP + CO2  (cytoplasm)
   Genes: G_CUJ72787__46__1

22. Beta-ketoacyl-ACP synthase (2) (KAS15), EC 2.3.1.180
   H+ + Acetyl-CoA + Malonyl-[acyl-carrier protein] → Acetoacetyl-ACP + CoA + CO2  (cytoplasm)
   Genes: G_CUJ72853__46__1

23. Acetyl-CoA C-acyltransferase (tetradecanoyl-CoA) (r) (ACACT7r), EC 2.3.1.9, 2.3.1.16, 2.3.1.155
   Acetyl-CoA + Tetradecanoyl-CoA (n-C14:0CoA) ⇌ 3-Oxohexadecanoyl-CoA + CoA  (cytoplasm)
   Genes: G_CUJ09153__46__1 or G_CUJ57106__46__1 or G_CUI53098__46__1 or G_CUI33543__46__1 or G_CUI33357__46__1 or G_CUI27042__46__1 or G_CUI26968__46__1 or G_CUJ70023__46__1 or G_CUI39461__46__1

24. 3-hydroxyacyl-CoA dehydrogenase (3-oxohexadecanoyl-CoA) (HACD7), EC 1.1.1.35, 1.1.1.211
   3-Oxohexadecanoyl-CoA + H+ + NADH ⇌ NAD+ + (S)-3-Hydroxyhexadecanoyl-CoA  (cytoplasm)
   Genes: G_CUJ63337__46__1 or G_CUJ56318__46__1 or G_CUI53129__46__1 or G_CUI53129__46__1 or G_CUI26990__46__1 or G_CUJ69461__46__1

25. 3-hydroxyacyl-CoA dehydratase (3-hydroxyhexadecanoyl-CoA) (ECOAH7), EC 4.2.1.17, 4.2.1.74
   (S)-3-Hydroxyhexadecanoyl-CoA ⇌ H2O + Trans-Hexadec-2-enoyl-CoA  (cytoplasm)
   Genes: G_CUI27025__46__1

26. Acyl-CoA dehydrogenase (hexadecanoyl-CoA) (ACOAD7f), EC 1.3.99.3, 1.3.8.9, 1.3.99.-, 1.3.3.6, 1.3.8.8, 1.3.8.7
   Palmitoyl-CoA (n-C16:0CoA) + FAD ⇌ FADH2 + Trans-Hexadec-2-enoyl-CoA  (cytoplasm)
   Genes: G_CUJ30836__46__1 or G_CUI53079__46__1 or G_CUJ70011__46__1

27. 3-cis-2-trans-enoyl-CoA isomerase (CTECOAI7), EC 5.3.3.8
   Hexadecenoyl-CoA (n-C16:1CoA) ⇌ Trans-Hexadec-2-enoyl-CoA  (cytoplasm)
   Genes: G_CUI27025__46__1

28. Acetyl-CoA C-acyltransferase (butanoyl-CoA) (r) (ACACT2r), EC 2.3.1.9, 2.3.1.16
   Acetyl-CoA + Butanoyl-CoA ⇌ 3-Oxohexanoyl-CoA + CoA  (cytoplasm)
   Genes: G_CUJ09153__46__1 or G_CUJ57106__46__1 or G_CUI53098__46__1 or G_CUI33543__46__1 or G_CUI33357__46__1 or G_CUI27042__46__1 or G_CUI26968__46__1 or G_CUJ70023__46__1 or G_CUI39461__46__1

29. 3-hydroxyacyl-CoA dehydrogenase (3-oxohexanoyl-CoA) (HACD2), EC 1.1.1.35, 1.1.1.211
   H+ + 3-Oxohexanoyl-CoA + NADH ⇌ NAD+ + (S)-3-Hydroxyhexanoyl-CoA  (cytoplasm)
   Genes: G_CUJ63337__46__1 or G_CUJ56318__46__1 or G_CUI26990__46__1 or G_CUJ69461__46__1

30. Acetyl-CoA C-acyltransferase (hexanoyl-CoA) (r) (ACACT3r), EC 2.3.1.9
   Acetyl-CoA + Hexanoyl-CoA (n-C6:0CoA) ⇌ 3-Oxooctanoyl-CoA + CoA  (cytoplasm)
   Genes: G_CUI39461__46__1

31. 3-hydroxyacyl-CoA dehydrogenase (3-oxooctanoyl-CoA) (HACD3), EC 1.1.1.35, 1.1.1.211
   H+ + 3-Oxooctanoyl-CoA + NADH ⇌ NAD+ + (S)-3-Hydroxyoctanoyl-CoA  (cytoplasm)
   Genes: G_CUJ63337__46__1 or G_CUJ56318__46__1 or G_CUI53129__46__1 or G_CUI27025__46__1 or G_CUI26990__46__1 or G_CUJ69461__46__1

32. Acetyl-CoA C-acyltransferase (octanoyl-CoA) (r) (ACACT4r), EC 2.3.1.9, 2.3.1.16
   Acetyl-CoA + Octanoyl-CoA (n-C8:0CoA) ⇌ 3-Oxodecanoyl-CoA + CoA  (cytoplasm)
   Genes: G_CUJ09153__46__1 or G_CUJ57106__46__1 or G_CUI53098__46__1 or G_CUI33543__46__1 or G_CUI33357__46__1 or G_CUI27042__46__1 or G_CUI26968__46__1 or G_CUJ70023__46__1 or G_CUI39461__46__1

33. 3-hydroxyacyl-CoA dehydrogenase (3-oxodecanoyl-CoA) (HACD4), EC 1.1.1.35, 1.1.1.211
   H+ + 3-Oxodecanoyl-CoA + NADH ⇌ NAD+ + (S)-3-Hydroxydecanoyl-CoA  (cytoplasm)
   Genes: G_CUJ63337__46__1 or G_CUJ56318__46__1 or G_CUI53129__46__1 or G_CUI53129__46__1 or G_CUI26990__46__1 or G_CUJ69461__46__1

34. Acetyl-CoA C-acyltransferase (decanoyl-CoA) (r) (ACACT5r), EC 2.3.1.9
   Acetyl-CoA + Decanoyl-CoA (n-C10:0CoA) ⇌ 3-Oxododecanoyl-CoA + CoA  (cytoplasm)
   Genes: G_CUI39461__46__1

35. 3-hydroxyacyl-CoA dehydrogenase (3-oxododecanoyl-CoA) (HACD5), EC 1.1.1.35, 1.1.1.211
   H+ + 3-Oxododecanoyl-CoA + NADH ⇌ NAD+ + (S)-3-Hydroxydodecanoyl-CoA  (cytoplasm)
   Genes: G_CUJ63337__46__1 or G_CUJ56318__46__1 or G_CUI53129__46__1 or G_CUI53129__46__1 or G_CUI26990__46__1 or G_CUJ69461__46__1

36. Acetyl-CoA C-acyltransferase (dodecanoyl-CoA) (r) (ACACT6r), EC 2.3.1.9, 2.3.1.16
   Acetyl-CoA + Dodecanoyl-CoA (n-C12:0CoA) ⇌ 3-Oxotetradecanoyl-CoA + CoA  (cytoplasm)
   Genes: G_CUJ09153__46__1 or G_CUJ57106__46__1 or G_CUI53098__46__1 or G_CUI33543__46__1 or G_CUI33357__46__1 or G_CUI27042__46__1 or G_CUI26968__46__1 or G_CUJ70023__46__1 or G_CUI39461__46__1

37. 3-hydroxyacyl-CoA dehydrogenase (3-oxotetradecanoyl-CoA) (HACD6), EC 1.1.1.35, 1.1.1.211
   H+ + 3-Oxotetradecanoyl-CoA + NADH ⇌ NAD+ + (S)-3-Hydroxytetradecanoyl-CoA  (cytoplasm)
   Genes: G_CUJ63337__46__1 or G_CUJ56318__46__1 or G_CUI53129__46__1 or G_CUI53129__46__1 or G_CUI26990__46__1 or G_CUJ69461__46__1

38. Acetyl-CoA C-acetyltransferase (ACACT1r), EC 2.3.1.9
   2 Acetyl-CoA ⇌ Acetoacetyl-CoA + CoA  (cytoplasm)
   Genes: G_CUI39461__46__1

39. 3-hydroxyacyl-CoA dehydrogenase (acetoacetyl-CoA) (HACD1), EC 1.1.1.35
   H+ + Acetoacetyl-CoA + NADH ⇌ (S)-3-Hydroxybutanoyl-CoA + NAD+  (cytoplasm)
   Genes: G_CUJ63337__46__1 or G_CUJ56318__46__1 or G_CUI26990__46__1 or G_CUJ69461__46__1 or G_CUI53129__46__1 or G_CUI39078__46__1 or G_CUI27025__46__1

40. 3-hydroxyacyl-CoA dehydratase (3-hydroxybutanoyl-CoA) (ECOAH1), EC 4.2.1.150, 4.2.1.17, 4.2.1.55
   (S)-3-Hydroxybutanoyl-CoA ⇌ H2O + Crotonoyl-CoA  (cytoplasm)
   Genes: G_CUJ63425__46__1 or G_CUJ63407__46__1 or G_CUJ63407__46__1 or G_CUJ76129__46__1 or G_CUJ76129__46__1 or G_CUJ76129__46__1 or G_CUJ56569__46__1 or G_CUJ56569__46__1 or G_CUI53129__46__1 or G_CUI48060__46__1 or G_CUI48060__46__1 or G_CUI27025__46__1 or G_CUI26990__46__1 or G_CUI26747__46__1 or G_CUI97272__46__1

41. Acyl-CoA dehydrogenase (butanoyl-CoA) (ACOAD1fr)
   FADH2 + Crotonoyl-CoA → Butanoyl-CoA + FAD  (cytoplasm)
   Genes: G_CUI71046__46__1

42. Acyl-CoA dehydrogenase (butanoyl-CoA) (ACOAD1f), EC 1.3.99.3, 1.3.8.1, 1.3.99.-, 1.3.3.6, 1.3.8.7
   Butanoyl-CoA + FAD → FADH2 + Crotonoyl-CoA  (cytoplasm)
   Genes: G_CUI71046__46__1

43. Acetyl-CoA:oxalate CoA-transferase (ACOXT)
   Acetyl-CoA + Oxalate ⇌ Acetate + Oxalyl-CoA  (cytoplasm)
   Genes: G_CUJ63346__46__1

Genes: G_CUJ73011__46__1, G_CUJ70757__46__1, G_CUJ52693__46__1, G_CUJ06852__46__1, G_CUJ72787__46__1, G_CUJ63337__46__1, G_CUJ56318__46__1, G_CUI53129__46__1, G_CUI26990__46__1, G_CUJ69461__46__1, G_CUJ63425__46__1, G_CUJ63407__46__1, G_CUJ76129__46__1, G_CUJ56569__46__1, G_CUI48060__46__1, G_CUI27025__46__1, G_CUI26747__46__1, G_CUI97272__46__1, G_CUJ72837__46__1, G_CUJ72853__46__1, G_CUJ43383__46__1, G_CUJ09153__46__1, G_CUJ57106__46__1, G_CUI53098__46__1, G_CUI33543__46__1, G_CUI33357__46__1, G_CUI27042__46__1, G_CUI26968__46__1, G_CUJ70023__46__1, G_CUI39461__46__1, G_CUJ31129__46__1, G_CUJ30788__46__1, G_CUI44517__46__1, G_CUI39078__46__1, G_CUJ30836__46__1, G_CUI53079__46__1, G_CUJ70011__46__1, G_CUI27061__46__1, G_CUI71046__46__1, G_CUJ63346__46__1